The Consensus Genome-Scale Metabolic Model of Yeast (saranicolesousa/S4WC): Beta-alanine metabolism
Organism: Saccharomyces cerevisiae S288C
4 reactions and 2 genes.

1. aldehyde dehydrogenase (3-aminopropanal, NAD) (r_0172), EC 1.2.1.3
   3-aminopropanal + H2O + NAD -> beta-alanine + 2 H+ + NADH  (cytoplasm)
   Genes: ALD2 or ALD3
   Evidence: PMID 12586697

2. beta-alanine:2-oxoglutarate aminotransferase (r_4572), EC 2.6.1.19, 2.6.1.55
   2-oxoglutarate + beta-alanine <-> L-glutamate + 3-oxopropanoate  (cytoplasm)
   Note: metabolites observed in metabolomics data (PR #156)

3. 3-Oxopropanoate:NAD+ oxidoreductase (decarboxylating, CoA-acetylating) (r_4573), EC 1.2.1.-, 1.2.1.18, 1.2.1.27
   CoA + NAD + 3-oxopropanoate -> acetyl-CoA + CO2 + NADH  (cytoplasm)
   Note: metabolites observed in metabolomics data (PR #156)

4. 3-Oxopropanoate:NADP+ oxidoreductase (decarboxylating, CoA-acetylating) (r_4574), EC 1.2.1.-, 1.2.1.18
   CoA + NADP(+) + 3-oxopropanoate -> acetyl-CoA + CO2 + NADPH  (cytoplasm)
   Note: metabolites observed in metabolomics data (PR #156)

Genes: ALD2, ALD3